E3R01 (sirno/niche_expansion_data): Mannan Metabolism
Organism: an organism or community that the file does not name
7 reactions and 1 gene.
The model file names no subsystems; reactions are grouped by the subsystem or pathway that their identifiers have in BiGG, VMH, KEGG or MetaCyc, so a group may be only a fragment of its pathway.

- 3 H2O + Galactomannan(n=4 repeat units mannose, alpha-1,4 man) => D-Galactose + 3 D-Mannose in the cytosol. Hydrolysis of galactomannan, encoded by SEED_fig_6666666_289140_peg_419.
- 5 H2O + Galactomannan(n=6 repeat units mannose, alpha-1,4 man) => 2 D-Galactose + 4 D-Mannose in the cytosol. Hydrolysis of galactomannan, encoded by SEED_fig_6666666_289140_peg_419.
- 3 H2O + Glucomannan (n=4 repeat units, glc beta-1,4 man) => D-Glucose + 3 D-Mannose in the cytosol. Hydrolysis of glucomannan, encoded by SEED_fig_6666666_289140_peg_419.
- 5 H2O + Glucomannan (n=6 repeat units, glc beta-1,4 man) => 2 D-Glucose + 4 D-Mannose in the cytosol. Hydrolysis of glucomannan, encoded by SEED_fig_6666666_289140_peg_419.
- H2O + Mannotetraose => D-Mannose + Mannotriose (beta-1,4) in the cytosol. Mannase, encoded by SEED_fig_6666666_289140_peg_419.
- H2O + Mannotriose (beta-1,4) => D-Mannose + Mannobiose (beta-1,4) in the cytosol. Mannase, encoded by SEED_fig_6666666_289140_peg_419.
- H2O + Mannobiose (beta-1,4) => 2 D-Mannose in the cytosol. Mannase, encoded by SEED_fig_6666666_289140_peg_419.